One subsystem of BiGGr 562_33282, a genome-scale metabolic model of Escherichia coli (genome 562.33282): 39 reactions and 21 genes.
The model file names no subsystems; reactions are grouped by the subsystem or pathway that their identifiers have in BiGG, VMH, KEGG or MetaCyc, so a group may be only a fragment of its pathway.

- guanine [extracellular space] ⇌ guanine [periplasm]. Guanine transport via diffusion (extracellular to periplasm), encoded by MJBJOAOO_03688.
- inosine [extracellular space] ⇌ inosine [periplasm]. inosine transport via diffusion (extracellular to periplasm), encoded by MJBJOAOO_03688.
- maltose [extracellular space] → maltose [periplasm]. maltoseMaltotriose transport via diffusion (extracellular to periplasm) irreversible, encoded by MJBJOAOO_04489.
- 2'-deoxyuridine [extracellular space] ⇌ 2'-deoxyuridine [periplasm]. deoxyuridine transport via diffusion (extracellular to periplasm), encoded by MJBJOAOO_03688.
- aerobactinate(3-) [periplasm] + hydron [periplasm] → aerobactinate(3-) [extracellular space] + hydron [cytosol]. aerobactin secretion (to extracellular), no gene assigned.
- uridine [extracellular space] ⇌ uridine [periplasm]. uridine transport via diffusion (extracellular to periplasm), encoded by MJBJOAOO_03688.
- ferroheme b(2-) [periplasm] → ferroheme b(2-) [extracellular space]. protoheme transport irreversible out via diffusion (periplasm to extracellular), no gene assigned.
- dodecanoate [extracellular space] → dodecanoate [periplasm]. Fatty acid (dodecanoate) transport via facilitated irreversible diffusion (extracellular to periplasm), encoded by MJBJOAOO_01425.
- tetradecanoate [extracellular space] → tetradecanoate [periplasm]. Tetradecanoate transport via facilitated irreversible diffusion (extracellular to periplasm), encoded by MJBJOAOO_01425.
- hexadecanoate [extracellular space] → hexadecanoate [periplasm]. Hexadecanoate transport via facilitated irreversible diffusion (extracellular to periplasm), encoded by MJBJOAOO_01425.
- octadecanoate [extracellular space] → octadecanoate [periplasm]. Octadecanoate transport via facilitated irreversible diffusion (extracellular to periplasm), encoded by MJBJOAOO_01425.
- oleate [extracellular space] → oleate [periplasm]. Octadecenoate (n-C18:1) transport via facilitated irreversible diffusion (extracellular to periplasm), encoded by MJBJOAOO_01425.
- adenosine [extracellular space] ⇌ adenosine [periplasm]. adenosine transport via diffusion (extracellular to periplasm), encoded by MJBJOAOO_03688.
- 2'-deoxyadenosine [extracellular space] ⇌ 2'-deoxyadenosine [periplasm]. deoxyadenosine transport via diffusion (extracellular to periplasm), encoded by MJBJOAOO_03688.
- 2'-deoxycytidine [extracellular space] ⇌ 2'-deoxycytidine [periplasm]. deoxycytidine transport via diffusion (extracellular to periplasm), encoded by MJBJOAOO_03688.
- N-acetyl-beta-neuraminate [extracellular space] ⇌ N-acetyl-beta-neuraminate [periplasm]. N-acetylneuraminate transport via diffusion (extracellular to periplasm), encoded by MJBJOAOO_04234 or MJBJOAOO_01957 or MJBJOAOO_01541.
- copper(1+) [cytosol] + hydron [extracellular space] → copper(1+) [extracellular space] + hydron [cytosol]. copper transport out via proton antiport, encoded by MJBJOAOO_03489 and MJBJOAOO_03487 and MJBJOAOO_03488 and MJBJOAOO_03486.
- myristoleate [extracellular space] → myristoleate [periplasm]. Tetradecenoate transport via facilitated irreversible diffusion (extracellular to periplasm), encoded by MJBJOAOO_01425.
- palmitoleate [extracellular space] → palmitoleate [periplasm]. Hexadecenoate transport via facilitated irreversible diffusion (extracellular to periplasm), encoded by MJBJOAOO_01425.
- myo-inositol hexakisphosphate(12-) [extracellular space] → myo-inositol hexakisphosphate(12-) [periplasm]. myo-inositol phosphate transport via diffusion (extracellular to periplasm), no gene assigned.
- chloramphenicol [periplasm] + hydron [periplasm] → chloramphenicol [extracellular space] + hydron [cytosol]. Chloramphenicol transport via TolC system, encoded by (MJBJOAOO_03634 and MJBJOAOO_00669 and MJBJOAOO_01325) or (MJBJOAOO_03634 and MJBJOAOO_00669 and MJBJOAOO_03635).
- hydron [periplasm] + minocycline zwitterion [periplasm] → hydron [cytosol] + minocycline zwitterion [extracellular space]. Minocycline transport via TolC system, encoded by (MJBJOAOO_03634 and MJBJOAOO_00669 and MJBJOAOO_01325) or (MJBJOAOO_03634 and MJBJOAOO_00669 and MJBJOAOO_03635).
- doxorubicin [periplasm] + hydron [periplasm] → doxorubicin [extracellular space] + hydron [cytosol]. Doxorubicin transport via TolC system, encoded by (MJBJOAOO_03634 and MJBJOAOO_00669 and MJBJOAOO_03635) or (MJBJOAOO_03634 and MJBJOAOO_00669 and MJBJOAOO_01325).
- hydron [periplasm] + tetracycline zwitterion [periplasm] → hydron [cytosol] + tetracycline zwitterion [extracellular space]. Tetracycline transport via TolC system, encoded by (MJBJOAOO_03634 and MJBJOAOO_00669 and MJBJOAOO_01325) or (MJBJOAOO_03634 and MJBJOAOO_00669 and MJBJOAOO_03635).
- methane [extracellular space] ⇌ methane [periplasm]. Methane Transport(extracellular via diffusion), no gene assigned.
- 3-sulfopropanediol(1-) [extracellular space] ⇌ 3-sulfopropanediol(1-) [periplasm]. 2,3-dihydroxypropane 1-sulfonate transport via diffusion, encoded by MJBJOAOO_04672.
- 2-deoxy-D-glucopyranose [extracellular space] ⇌ 2-deoxy-D-glucopyranose [periplasm]. 2-Deoxy-D-glucose transport via diffusion (extracellular), encoded by MJBJOAOO_02427 or MJBJOAOO_03820 or MJBJOAOO_01541 or MJBJOAOO_01957.
- 6-sulfo-alpha-D-quinovose(1-) [extracellular space] ⇌ 6-sulfo-alpha-D-quinovose(1-) [periplasm]. sulphoquinovose transport via diffusion, encoded by MJBJOAOO_04672.
- cob(I)alamin(1-) [extracellular space] + hydron [periplasm] → cob(I)alamin(1-) [periplasm] + hydron [cytosol]. Cob(1)alamin transport via ton system (extermal), encoded by MJBJOAOO_02330 and MJBJOAOO_00695 and MJBJOAOO_00694 and MJBJOAOO_04572.
- cobinamide [extracellular space] + hydron [periplasm] → cobinamide [periplasm] + hydron [cytosol]. Cobinamide transport via ton system (extermal), encoded by MJBJOAOO_02330 and MJBJOAOO_00695 and MJBJOAOO_00694 and MJBJOAOO_04572.
- (2R,4S)-2-methyltetrahydrofuran-2,3,3,4-tetrol [extracellular space] ⇌ (2R,4S)-2-methyltetrahydrofuran-2,3,3,4-tetrol [periplasm]. Ai2 transport, outer membrane, encoded by MJBJOAOO_01541 or MJBJOAOO_01957 or MJBJOAOO_03820 or MJBJOAOO_02427.
- caesium(1+) [extracellular space] ⇌ caesium(1+) [periplasm]. cesium transport via diffusion, encoded by MJBJOAOO_01957 or MJBJOAOO_01541 or MJBJOAOO_03820 or MJBJOAOO_02427.
- cobamamide [extracellular space] + hydron [periplasm] → cobamamide [periplasm] + hydron [cytosol]. Adenosylcobalimin transport via ton system (extermal), encoded by MJBJOAOO_02330 and MJBJOAOO_00695 and MJBJOAOO_00694 and MJBJOAOO_04572.
- methylphosphonate(1-) [extracellular space] ⇌ methylphosphonate(1-) [periplasm]. methylphosphonic acid transport via diffusion (extracellular to periplasm), encoded by MJBJOAOO_01957 or MJBJOAOO_03820 or MJBJOAOO_01541 or MJBJOAOO_02427.
- N-(4-aminobenzoyl)-L-glutamate [extracellular space] ⇌ N-(4-aminobenzoyl)-L-glutamate [periplasm]. p-aminobenzoyl glutamate transport via diffusion (extracellular to periplasm), encoded by MJBJOAOO_03820 or MJBJOAOO_02427 or MJBJOAOO_01541 or MJBJOAOO_01957.
- hydron [periplasm] + novobiocin [periplasm] → hydron [cytosol] + novobiocin [extracellular space]. Novobiocin transport via TolC system, encoded by (MJBJOAOO_03634 and MJBJOAOO_00669 and MJBJOAOO_01325) or (MJBJOAOO_03634 and MJBJOAOO_00669 and MJBJOAOO_03635).
- novobiocin [extracellular space] ⇌ novobiocin [periplasm]. Novobiocin transport via diffusion (extracellular to periplasm), spontaneous (no gene).
- hydron [periplasm] + rifampicin [periplasm] → hydron [cytosol] + rifampicin [extracellular space]. Rifampin transport via TolC system, encoded by (MJBJOAOO_03634 and MJBJOAOO_00669 and MJBJOAOO_03635) or (MJBJOAOO_03634 and MJBJOAOO_00669 and MJBJOAOO_01325).
- rifampicin [extracellular space] ⇌ rifampicin [periplasm]. Rifampin transport via diffusion (extracellular to periplasm), spontaneous (no gene).

Subsystem: Transport, Outer Membrane